# Phospholipid Biosynthesis CL(14:0/16:0/19:0cycw7/14:0) (SMP0604808)

Organism: Escherichia coli DH1
Category: Metabolite Pathway / Metabolic

## Summary
Phospholipids are membrane components in E. coli. The major phospholipids of E. coli are phosphatidylethanolamine, phosphatidylglycerol, and cardiolipin. All phospholipids contain sn-glycerol-3-phosphate esterified with fatty acids at the sn-1 and sn-2 positions. The reaction starts from a glycerone phosphate (dihydroxyacetone phosphate) produced in glycolysis. The glycerone phosphate is transformed into an sn-glycerol 3-phosphate (glycerol 3 phosphate) by NADPH-driven glycerol-3-phosphate dehydrogenase. sn-Glycerol 3-phosphate is transformed to a 1-acyl-sn-glycerol 3-phosphate (lysophosphatidic acid). This can be achieved by an sn-glycerol-3-phosphate acyltransferase that interacts either with a long-chain acyl-CoA or with an acyl-[acp]. The 1-acyl-sn-glycerol 3-phosphate is transformed into a 1,2-diacyl-sn-glycerol 3-phosphate (phosphatidic acid) through a 1-acylglycerol-3-phosphate O-acyltransferase. This compound is then converted into a CPD-diacylglycerol through a CTP phosphatidate cytididyltransferase. CPD-diacylglycerol can be transformed either into an L-1-phosphatidylserine or an L-1-phosphatidylglycerol-phosphate through a phosphatidylserine synthase or a phosphatidylglycerophosphate synthase, respectively. The L-1-phosphatidylserine transforms into L-1-phosphatidylethanolamine through a phosphatidylserine decarboxylase. On the other hand, L-1-phosphatidylglycerol-phosphate gets transformed into an L-1-phosphatidyl-glycerol through a phosphatidylglycerophosphatase. These 2 products combine to produce a cardiolipin and an ethanolamine. The L-1 phosphatidyl-glycerol can also interact with cardiolipin synthase resulting in a glycerol and a cardiolipin.

## References
PMID 8041620, PMID 9278503, PMID 16738553, PMID 10074094, PMID 6251087, PMID 6997313, PMID 1557036, PMID 2995358, PMID 2002065, PMID 9205837, PMID 3042771, PMID 7610040, PMID 3003065, PMID 8195097, PMID 9097040, PMID 2846511, PMID 8940025